Glutathione metabolism in Clostridioides difficile 630
Subsystem of Clostridium difficile 630 (csbl/Jenior_CdifficileGENRE_2021), a genome-scale metabolic model of Clostridioides difficile 630. It holds 3 reactions and 6 genes.
The model file names no subsystems; reactions are grouped by the subsystem or pathway that their identifiers have in BiGG, VMH, KEGG or MetaCyc, so a group may be only a fragment of its pathway.

1. gamma-L-Glutamyl-L-cysteinyl-glycine:spermidine amidase, EC 3.5.1.-, 3.5.1.78
   H2O + Glutathionylspermidine ⇌ GSH + Spermidine  (cytosol)
   Genes: 272563.8.peg.2988 or 272563.8.peg.3333

2. Thiosulfate:thiol sulfurtransferase, EC 2.8.1.3
   2 GSH + H2S2O3 ⇌ H+ + Sulfite + Oxidized glutathione + H2S  (cytosol)
   Genes: 272563.8.peg.1344 or 272563.8.peg.3176 or 272563.8.peg.3846

3. 5-oxo-L-proline amidohydrolase (ATP-hydrolysing), EC 3.5.2.9
   2 H2O + ATP + 5-Oxoproline → ADP + Phosphate + L-Glutamate + H+  (cytosol)
   Genes: 272563.8.peg.930

Genes: 272563.8.peg.2988, 272563.8.peg.3333, 272563.8.peg.930, 272563.8.peg.1344, 272563.8.peg.3176, 272563.8.peg.3846